One subsystem of 638_or_mb1_mdr_rdr_dp_mb2_lib_bz_fix (JorgeAEP/JorgeEspejel_MasterThesis), a genome-scale metabolic model of an organism or community that the file does not name: 5 reactions and 6 genes.
The model file names no subsystems; reactions are grouped by the subsystem or pathway that their identifiers have in BiGG, VMH, KEGG or MetaCyc, so a group may be only a fragment of its pathway.

1. Adenosine 5'-phosphosulfate reductase;, EC 1.8.4.10
   Adenosine 5'-phosphosulfate + Reduced thioredoxin → AMP + 2 H+ + Sulfite + Oxidized thioredoxin  (cytosol)
   Genes: PIEJJB_00381 or PIEJJB_02203 or PIEJJB_03590
   KEGG R07176; MetaNetX MNXR95901

2. Adenosine 5  phosphosulfate reductase
   Adenosine 5'-phosphosulfate + Glutaredoxin (reduced) → AMP + Glutaredoxin (oxidized) + 2 H+ + Sulfite  (cytosol)
   Genes: PIEJJB_03208

3. MSHAMID
   H2O + Bimane conjugated mycothiol (mtb) → 1D-myo-inositol 2-deoxy-D-glucopyranoside + Acetyl-cystine-bimane  (cytosol)
   Genes: PIEJJB_01100
   MetaNetX MNXR101738

4. Mycothiol synthase
   Acetyl-CoA + Cys-1D-myo-inositol 2-deoxy-D-glucopyranoside → Coenzyme A + Mycothiol (reduced)  (cytosol)
   Genes: PIEJJB_02829
   MetaNetX MNXR101740

5. PAPSSH, EC 3.6.2.2
   2 H+ + Adenosine 3',5'-bisphosphate + Sulfate ⇌ H2O + 3'-Phosphoadenylyl sulfate  (cytosol)
   Rhea 11232, 11233; KEGG R00507; MetaNetX MNXR102378

Subsystem: Sulfur metabolism